BiGGr 562_19193: Anaplerotic Reactions
Organism: Escherichia coli (genome 562.19193)
7 reactions and 10 genes.
The model file names no subsystems; reactions are grouped by the subsystem or pathway that their identifiers have in BiGG, VMH, KEGG or MetaCyc, so a group may be only a fragment of its pathway.

reaction | equation | compartment | EC | gene rule | PMID
ICL: Isocitrate lyase | isocitrate(3-) -> glyoxylate + succinate(2-) | cytosol | 4.1.3.1 | JJELMMLE_04404 | -
MALS: malate synthase | acetyl-CoA(4-) + glyoxylate + H2O -> coenzyme A(4-) + hydron + (S)-malate(2-) | cytosol | 2.3.3.9 | JJELMMLE_04403 or JJELMMLE_03319 | -
ME1: malic enzyme (NAD) | (S)-malate(2-) + NAD(1-) -> CO2 + NADH(2-) + pyruvate | cytosol | 1.1.1.38, 1.1.1.39 | JJELMMLE_01553 | -
ME2: malic enzyme (NADP) | (S)-malate(2-) + NADP(3-) -> CO2 + NADPH(4-) + pyruvate | cytosol | 1.1.1.40 | JJELMMLE_02653 | -
PPA2: inorganic triphosphatase | H2O + triphosphate(4-) -> hydron + phosphate + diphosphate(3-) | cytosol | 3.6.1.25 | JJELMMLE_02698 or JJELMMLE_02972 or JJELMMLE_03397 | -
PPCK: phosphoenolpyruvate carboxykinase | ATP(4-) + oxaloacetate(2-) -> ADP(3-) + CO2 + phosphonatoenolpyruvate | cytosol | 4.1.1.49 | JJELMMLE_03755 | -
PPC: phosphoenolpyruvate carboxylase | CO2 + H2O + phosphonatoenolpyruvate -> hydron + oxaloacetate(2-) + phosphate | cytosol | 4.1.1.31 | JJELMMLE_04344 | -

Genes: JJELMMLE_03755, JJELMMLE_01553, JJELMMLE_04404, JJELMMLE_04344, JJELMMLE_04403, JJELMMLE_03319, JJELMMLE_02653, JJELMMLE_02698, JJELMMLE_02972, JJELMMLE_03397